1196166.3 (emmamglass/PATHGENN): Nitrotoluene degradation
Organism: Listeria monocytogenes serotype 1/2a str. 10-0813
3 reactions and 1 gene.
The model file names no subsystems; reactions are grouped by the subsystem or pathway that their identifiers have in BiGG, VMH, KEGG or MetaCyc, so a group may be only a fragment of its pathway.
The model names genes by KEGG entries, such as awu:BEN71_10750. These are probably homologs, not this organism's own genes.

reaction | equation | compartment | EC | gene rule | PMID
rxn07804 | Trinitrotoluene + 2 NADPH + 2 H+ <=> 4-Hydroxylamino-2,6-dinitrotoluene + H2O + 2 NADP | cytosol | 1.-.-.- | awu:BEN71_10750 | -
rxn07807 | 2 NADH + 2 H+ + Trinitrotoluene <=> H2O + 2 NAD + 4-Hydroxylamino-2,6-dinitrotoluene | cytosol | 1.-.-.- | awu:BEN71_10750 | -
rxn07832 | 2 NADH + 2 H+ + Trinitrotoluene <=> 2-Hydroxylamino-4,6-dinitrotoluene + H2O + 2 NAD | cytosol | 1.-.-.- | awu:BEN71_10750 | -